One subsystem of GCA_013009555.1 (dienerlab/2026_strain_course), a genome-scale metabolic model of an organism or community that the file does not name: 6 reactions and 1 gene.

reaction | equation | compartment | EC | gene rule | PMID
3-oxoadipate:NAD+ oxidoreductase | H+ + NADH + Maleylacetate → NAD + 3-Oxoadipate | cytosol | 1.3.1.32 | CP046176_1_517 | -
3-oxoadipate:NADP+ oxidoreductase | H+ + NADPH + Maleylacetate → NADP + 3-Oxoadipate | cytosol | 1.3.1.32 | CP046176_1_517 | -
vanillin:NAD oxidoreductase | H2O + NAD + Vanillin → 2 H+ + NADH + Vanillate | cytosol | 1.2.1.67 | CP046176_1_517 | -
G6PDH1 | NAD + D-glucose-6-phosphate → H+ + NADH + 6-phospho-D-glucono-1-5-lactone | cytosol | 1.2.1.67 | CP046176_1_517 | -
Vanillin: NAD oxidoreductase (34dhbald) | H2O + NAD + Protocatechualdehyde ⇌ H+ + NADH + Protocatechuate | cytosol | 1.2.1.67 | CP046176_1_517 | -
maleylacetate reductase | H+ + NADH + 5-Methylmaleylacetate → NAD + 2-Methyl-3-oxoadipate | cytosol | 1.3.1.32 | CP046176_1_517 | -

Subsystem: pinoresinol degradation